Arnold2014_WT_Cntl_Loopless_Cyclic_D0 (HAHerrmann/FluxSamplingCol0Fum2): methionine synthesis
Organism: Arabidopsis thaliana
6 reactions and 13 genes.

1. CTH synthase, EC 2.5.1.48
   O-Phosphohomoserine + Cysteine → Cystathionine + Orthophosphate  (chloroplast)
   Genes: MTO1 Closed in the default model.

2. CTH beta-lyase, EC 4.4.1.8
   H2O, water + Cystathionine → Ammonia + Homocysteine + Pyruvate  (chloroplast)
   Genes: 4*(CBL) Closed in the default model.

3. Met synthase, EC 2.1.1.14
   Homocysteine + 5-Methyltetrahydrofolate → 5,6,7,8-Tetrahydrofolate + Methionine  (cytosol)
   Genes: MS3 or ATMS1 or MS2

4. Met adenosyltransferase, EC 2.5.1.6
   Methionine + H2O, water + ATP → Adenosylmethionine + Diphosphate, Pyrophosphate + H+, proton + Orthophosphate  (cytosol)
   Genes: SAM1 or MAT3

5. H-Cys S-Met-transf., EC 2.1.1.10
   Homocysteine + Adenosylmethionine → Methionine + Adenosylhomocysteine  (cytosol)
   Genes: HMT-1 or HMT2 or HMT3

6. aH-Cysase, EC 3.3.1.1
   Adenosylhomocysteine + H2O, water → Adenosine + Homocysteine  (cytosol)
   Genes: SAHH2 or HOG1 Closed in the default model.